AGORA2 Salmonella enterica subsp enterica serovar Newport str CVM 37978: Glycine, serine, alanine, and threonine metabolism
Organism: Salmonella enterica subsp enterica serovar Newport str CVM 37978
21 reactions and 36 genes.

1. Aminoacetone:Oxygen Oxidoreductase (Deaminating) (Flavin-Containing), EC 1.4.3.21, 1.4.3.4, 1.4.3.6
   ammonioacetone + H2O + O2 => Hydrogen peroxide + methylglyoxal + Ammonium  (cytosol)
   Genes: WP_001094307.1
   Rhea 28189; KEGG R02529; MetaNetX MNXR95149

2. aspartate kinase, irreversible
   L-aspartate + ATP => 4-Phospho-L-aspartate + ADP  (cytosol)
   Genes: 858310.3.1878.peg or 858310.3.2196.peg or 858310.3.789.peg

3. aspartate-semialdehyde dehydrogenase, EC 1.2.1.11
   L-Aspartate 4-semialdehyde + NADP+ + phosphate <=> 4-Phospho-L-aspartate + H+ + NADPH  (cytosol)
   Genes: 858310.3.4498_2.peg
   MetaNetX MNXR832

4. Choline sulfate sulfohydrolase, EC 3.1.6.6
   Choline sulfate + H2O => Choline + H+ + sulfate  (cytosol)
   Genes: SEEN978_RS32770
   MetaNetX MNXR1156

5. choline dehydrogenase, EC 1.1.1.-, 1.1.1.1
   Choline + NAD+ => betaine aldehyde + H+ + NADH  (cytosol)
   Genes: SEEN978_RS41755 or WP_000864924.1 or SEEN978_RS29560 or WP_000152553.1 or SEEN978_RS40870
   Rhea 33054; KEGG R08557; MetaNetX MNXR96697

6. homoserine dehydrogenase (NADH), EC 1.1.1.3
   L-homoserine + NAD+ <=> L-Aspartate 4-semialdehyde + H+ + NADH  (cytosol)
   Genes: 858310.3.1878_1.peg or 858310.3.2196_1.peg
   MetaNetX MNXR3044

7. homoserine dehydrogenase (NADPH), EC 1.1.1.3
   L-homoserine + NADP+ <=> L-Aspartate 4-semialdehyde + H+ + NADPH  (cytosol)
   Genes: 858310.3.1878.peg or 858310.3.2196.peg
   MetaNetX MNXR3045

8. homoserine kinase, EC 2.7.1.39
   ATP + L-homoserine => ADP + H+ + O-phosphonato-L-homoserine(2-)  (cytosol)
   Genes: 858310.3.2197_6.peg
   Rhea 13988; KEGG R01771; MetaNetX MNXR100737

9. Threonine Synthase, EC 4.2.3.1
   H2O + O-phosphonato-L-homoserine(2-) => phosphate + L-threonine  (cytosol)
   Genes: 858310.3.2198.peg
   KEGG R01466; MetaNetX MNXR104846

10. Threonine aldolase
   L-threonine => Acetaldehyde + Glycine  (cytosol)
   Genes: 858310.3.2477.peg

11. glycine-cleavage complex, EC 1.4.4.2
   Glycine + H+ + Lipoylprotein => S-Aminomethyldihydrolipoylprotein + CO2  (cytosol)
   Genes: SEEN978_RS26200
   MetaNetX MNXR55549

12. glycine cleavage complex, EC 2.1.2.10
   S-Aminomethyldihydrolipoylprotein + 5,6,7,8-Tetrahydrofolate => Dihydrolipolprotein + 5,10-Methylenetetrahydrofolate + Ammonium  (cytosol)
   Genes: (SEEN978_RS26195 and SEEN978_RS26190) or (WP_001028589.1 or SEEN978_RS37590)
   MetaNetX MNXR82977

13. glycine-cleavage complex, EC 1.8.1.4
   Dihydrolipolprotein + NAD+ => H+ + Lipoylprotein + NADH  (cytosol)
   Genes: (SEEN978_RS26195 and SEEN978_RS26200) or unknown genes and SEEN978_RS26195) or WP_000972963.1
   MetaNetX MNXR2572

14. Glycine Hydroxymethyltransferase, Reversible, EC 2.1.2.1
   L-serine + 5,6,7,8-Tetrahydrofolate <=> Glycine + H2O + 5,10-Methylenetetrahydrofolate  (cytosol)
   Genes: 858310.3.2730.peg
   Rhea 15484; KEGG R00945; MetaNetX MNXR100142

15. glycine C-acetyltransferase irreversible
   Acetyl-CoA + Glycine => L-2-amino-3-oxobutanoic acid + CoA  (cytosol)
   Genes: 858310.3.2401_4.peg

16. L-threonine dehydrogenase, EC 1.1.1.103
   NAD+ + L-threonine => L-2-amino-3-oxobutanoic acid + H+ + NADH  (cytosol)
   Genes: 858310.3.2402.peg
   MetaNetX MNXR69968

17. L-Threonine Deaminase, EC 4.3.1.19
   L-threonine => 2-Oxobutanoate + Ammonium  (cytosol)
   Genes: 858310.3.3990_2.peg or 858310.3.4116_3.peg
   KEGG R00996; MetaNetX MNXR104714

18. O-carbamoyl-L-serine ammonia-lyase (decarboxylating; pyruvate-forming)
   H2O + H+ + O-Carbamoyl-L-serine <=> CO2 + 2 Ammonium + Pyruvate  (cytosol)
   Genes: WP_000624277.1 or WP_000443206.1 or WP_000626381.1

19. Phosphoserine Transaminase, EC 2.6.1.52
   3-phosphonatooxypyruvate(3-) + L-glutamate => 2-Oxoglutarate + O-Phospho-L-serine  (cytosol)
   Genes: 858310.3.726_2.peg
   Rhea 14332; KEGG R04173; MetaNetX MNXR103225

20. Phosphoserine Phosphatase (L-Serine), EC 3.1.3.3
   H2O + O-Phospho-L-serine => phosphate + L-serine  (cytosol)
   Genes: 858310.3.2173_4.peg or 858310.3.2174_4.peg or 858310.3.3354_4.peg
   Rhea 21211; KEGG R00582; MetaNetX MNXR103260

21. d_Serine deaminase, EC 4.3.1.18
   D-serine => Ammonium + Pyruvate  (cytosol)
   Genes: WP_000427986.1 or SEEN978_RS35245
   MetaNetX MNXR84189

Genes: WP_001094307.1, 858310.3.4498_2.peg, 858310.3.1878.peg, 858310.3.2196.peg, 858310.3.789.peg, SEEN978_RS41755, WP_000864924.1, SEEN978_RS29560, WP_000152553.1, SEEN978_RS40870, SEEN978_RS32770, SEEN978_RS26200, SEEN978_RS26195, SEEN978_RS26190, WP_001028589.1, SEEN978_RS37590, WP_000972963.1, 858310.3.2730.peg, 858310.3.2401_4.peg, 858310.3.1878_1.peg, 858310.3.2196_1.peg, 858310.3.2197_6.peg, WP_000624277.1, WP_000443206.1, WP_000626381.1, 858310.3.726_2.peg, 858310.3.2173_4.peg, 858310.3.2174_4.peg, 858310.3.3354_4.peg, WP_000427986.1, SEEN978_RS35245, 858310.3.2477.peg, 858310.3.2402.peg, 858310.3.3990_2.peg, 858310.3.4116_3.peg, 858310.3.2198.peg